EMBL GEMs Pseudomonas protegens CHA0: Lipids
Organism: Pseudomonas protegens CHA0
5 reactions and 4 genes.
The model file names no subsystems; reactions are grouped by the subsystem or pathway that their identifiers have in BiGG, VMH, KEGG or MetaCyc, so a group may be only a fragment of its pathway.

1. Acetyl CoA C acyltransferase  decanoyl CoA (ACACT5r_1), EC 2.3.1.16
   Acetyl-CoA + Decanoyl CoA <=> 3-Oxododecanoyl-CoA + CoA  (cytosol)
   Genes: PPRCHA0_RS22610 [WP_011062600_1]

2. Acetyl CoA C acyltransferase  dodecanoyl CoA (ACACT6r_1)
   Acetyl-CoA + Dodecanoyl CoA n C120CoA <=> 3-Oxotetradecanoyl-CoA + CoA  (cytosol)
   Genes: PPRCHA0_RS22610 [WP_011062600_1]

3. Acyl CoA dehydrogenase  2 methylbutnoyl CoA (ACOAD20), EC 1.3.99.2
   O2 + 2 2-Methylbutanoyl-CoA => 2 H2O + 2 Trans-2-Methylbut-2-enoyl-CoA  (cytosol)
   Genes: PPRCHA0_RS14240 [WP_011061007_1] or PPRCHA0_RS07250 [WP_015634467_1]

4. Acyl CoA dehydrogenase  decanoyl CoA (ACOAD4_1), EC 1.1.1, 1.3.99.3
   NAD+ + Decanoyl CoA <=> Trans-Dec-2-enoyl-CoA + H+ + NADH  (cytosol)
   Genes: PPRCHA0_RS25890 [WP_011063331_1]

5. Acyl CoA dehydrogenase  dodecanoyl CoA (ACOAD5_1)
   NAD+ + Dodecanoyl CoA n C120CoA <=> H+ + NADH + Trans Dodec 2 enoyl CoA  (cytosol)
   Genes: PPRCHA0_RS25890 [WP_011063331_1]